Cardiolipin Biosynthesis CL(14:1(11Z)/14:1(11Z)/16:0/22:1(11Z)) (PW009397)

Organism: Saccharomyces cerevisiae S288C
Source: YMDB

Reactions of these enzymes among the pathway's metabolites:
1. CDP-DG(16:0/16:0) + Glycerol 3-phosphate => PGP(16:0/16:0) + hydron + Cytidine monophosphate; enzyme: CDP-diacylglycerol--glycerol-3-phosphate 3-phosphatidyltransferase (PGS1)
2. PGP(16:0/16:0) + water => phosphate + PG(16:0/16:0); enzyme: Phosphatidylglycerophosphatase GEP4, mitochondrial (GEP4)
3. PG(16:0/16:0) + CDP-DG(16:0/16:0) => Cytidine monophosphate + Hydrogen Ion + CL(14:1(11Z)/14:1(11Z)/16:0/22:1(11Z)); enzyme: Cardiolipin synthase (CRD1)
4. CL(14:1(11Z)/14:1(11Z)/16:0/22:1(11Z)) => 1-MLCL(0:0/16:0/16:0/16:0); enzyme: Cld1p (N1P9W4)
5. PA(14:1(11Z)/14:1(11Z)) + Hydrogen Ion + Cytidine triphosphate => Pyrophosphate + CDP-DG(14:1(11Z)/14:1(11Z)); enzyme: Phosphatidate cytidylyltransferase (CDS1), Phosphatidate cytidylyltransferase, mitochondrial (TAM41)
6. CDP-DG(14:1(11Z)/14:1(11Z)) + Glycerol 3-phosphate => PGP(16:0/16:0) + Hydrogen Ion + Cytidine monophosphate; enzyme: CDP-diacylglycerol--glycerol-3-phosphate 3-phosphatidyltransferase (PGS1)
7. 2-MLCL(16:0/16:0/16:0/0:0) => CL(14:1(11Z)/14:1(11Z)/16:0/22:1(11Z)); enzyme: Taz1p (N1NWI7)

Proteins:
Probable 1-acyl-sn-glycerol-3-phosphate acyltransferase (SLC1, YDL052C, P33333); Glycerol-3-phosphate O-acyltransferase 1 (GPT1, YBL011W, P32784); Glycerol-3-phosphate O-acyltransferase 2 (GPT2, YKR067W, P36148); Lysophospholipid acyltransferase (ALE1, YOR175C, Q08548); CDP-diacylglycerol--glycerol-3-phosphate 3-phosphatidyltransferase (PGS1, YCL004W, P25578); Phosphatidate cytidylyltransferase (CDS1, YBR029C, P38221); Cardiolipin synthase (CRD1, YDL142C, Q07560); Lipase 5 (TGL5, YOR081C, Q12043); Lipase 4 (TGL4, YKR089C, P36165); Phosphatidylglycerophosphatase GEP4, mitochondrial (GEP4, YHR100C, P38812); Taz1p (N1NWI7); Cld1p (N1P9W4); Mitochondrial distribution and morphology protein 35 (MDM35, YKL053C-A, O60200); Mitochondrial distribution and morphology protein 10 (MDM10, YAL010C, P18409); Maintenance of mitochondrial morphology protein 1 (MMM1, YLL006W, P41800); Mitochondrial distribution and morphology protein 34 (MDM34, YGL219C, P53083); Phosphatidate cytidylyltransferase, mitochondrial (TAM41, YGR046W, P53230); Protein UPS1, mitochondrial (UPS1, YLR193C, Q05776); Lysophosphatidic acid:oleoyl-CoA acyltransferase 1 (LOA1, YPR139C, Q06508); Mitochondrial distribution and morphology protein 12 (MDM12, YOL009C, Q92328)

Metabolites:
Coenzyme A; Glycerol 3-phosphate; Pyrophosphate; LPA(16:0/0:0); Cytidine triphosphate; Palmityl-CoA; Dihydroxyacetone phosphate; Cytidine monophosphate; NADPH; NADP; hexadec-2-enoyl-CoA; palmitoyl-CoA; hydron; water; phosphate; PA(16:0/16:1(9Z)); CL(14:1(11Z)/14:1(11Z)/16:0/22:1(11Z)); 1-MLCL(0:0/16:0/16:0/16:0); 2-MLCL(16:0/16:0/16:0/0:0); CDP-DG(14:1(11Z)/14:1(11Z)); CDP-DG(16:0/16:0); PA(14:1(11Z)/14:1(11Z)); PGP(16:0/16:0); PG(16:0/16:0); Glycerone phosphate